A KEGG organism pathway
Organism: Rhodopirellula sp. P2 (Prokaryotes > Bacteria > Planctomycetota > Rhodopirellula)
Projected from a reference pathway through KEGG orthologs, so not all of it need apply to this organism.
Only part of this genome's gene assignments is listed here.

## Reactions
* 3,4-Dihydroxybenzoate => 3-Carboxy-cis,cis-muconate. 3,4-Dihydroxybenzoate + Oxygen <=> 3-Carboxy-cis,cis-muconate (R01631, EC 1.13.11.3). Catalysed by protocatechuate 3,4-dioxygenase, beta subunit: PSR62_08220.
* 2-Carboxy-2,5-dihydro-5-oxofuran-2-acetate => 2-Oxo-2,3-dihydrofuran-5-acetate. 2-Carboxy-2,5-dihydro-5-oxofuran-2-acetate <=> 2-Oxo-2,3-dihydrofuran-5-acetate + CO2 (R03470, EC 4.1.1.44). Catalysed by 4-carboxymuconolactone decarboxylase: PSR62_09535.
* Phenol => 4-Hydroxybenzoate. 4-Hydroxybenzoate <=> Phenol + CO2 (R01238, EC 4.1.1.61). Catalysed by flavin prenyltransferase: PSR62_18170.
* epsilon-Caprolactone => 6-Hydroxyhexanoic acid. epsilon-Caprolactone + H2O <=> 6-Hydroxyhexanoic acid (R03751, EC 3.1.1.17). Catalysed by gluconolactonase: PSR62_12795, PSR62_17400, PSR62_21770, PSR62_23625.

This pathway is Degradation of aromatic compounds - Rhodopirellula sp. P2.
KEGG pathway rhoi01220
Class: Pathway map

Microorganisms are known to be capable of degrading diverse chemical substances including man-made chemicals in the environment that are mostly aromatic compounds. This diagram illustrates combination patterns of reaction modules for biodegradation of aromatic compounds, consisting of three main types of ring dihydroxylation modules, followed by meta- or ortho-cleavage modules, together with an optional preprocessing module for converting methyl group to carboxyl group on the aromatic ring.
